One subsystem of Lactobacillus crispatus strain UMNLC22 (Tjmoutinho/Lactobacillus), a genome-scale metabolic model of Lactobacillus crispatus: 13 reactions and 11 genes.
The model file names no subsystems; reactions are grouped by the subsystem or pathway that their identifiers have in BiGG, VMH, KEGG or MetaCyc, so a group may be only a fragment of its pathway.

reaction | equation | compartment | EC | gene rule | PMID
UTP:D-Tagatose 6-phosphate 1-phosphotransferase | UTP + D-Tagatose 6-phosphate ⇌ UDP + H+ + D-Tagatose 1,6-biphosphate | cytosol | 2.7.1.11 | 47770__SBML_DOTVSBML_DOT__peg_._1977 or 47770__SBML_DOTVSBML_DOT__peg_._1978 | -
CTP:D-Tagatose 6-phosphate 1-phosphotransferase | CTP + D-Tagatose 6-phosphate ⇌ H+ + CDP + D-Tagatose 1,6-biphosphate | cytosol | 2.7.1.11 | 47770__SBML_DOTVSBML_DOT__peg_._1977 or 47770__SBML_DOTVSBML_DOT__peg_._1978 | -
ATP:D-tagatose-6-phosphate 1-phosphotransferase | ATP + D-Tagatose 6-phosphate ⇌ ADP + H+ + D-Tagatose 1,6-biphosphate | cytosol | 2.7.1.11, 2.7.1.144, 2.7.1.56 | 47770__SBML_DOTVSBML_DOT__peg_._230 or 47770__SBML_DOTVSBML_DOT__peg_._881 or (47770__SBML_DOTVSBML_DOT__peg_._1977 or 47770__SBML_DOTVSBML_DOT__peg_._1978) or 47770__SBML_DOTVSBML_DOT__peg_._601 | -
ITP:D-Tagatose 6-phosphate 1-phosphotransferase | ITP + D-Tagatose 6-phosphate ⇌ H+ + IDP + D-Tagatose 1,6-biphosphate | cytosol | 2.7.1.11 | 47770__SBML_DOTVSBML_DOT__peg_._1977 or 47770__SBML_DOTVSBML_DOT__peg_._1978 | -
UDPglucose 4-epimerase | UDP-glucose ⇌ UDP-galactose | cytosol | 5.1.3.2 | 47770__SBML_DOTVSBML_DOT__peg_._595 | -
UDP-D-galactopyranose furanomutase | UDP-galactose ⇌ UDP-D-galacto-1,4-furanose | cytosol | 5.4.99.9 | 47770__SBML_DOTVSBML_DOT__peg_._279 | -
UTP:alpha-D-galactose-1-phosphate uridylyltransferase | UTP + D-Galactose 1-phosphate ⇌ PPi + UDP-galactose | cytosol | 2.7.7.10 | 47770__SBML_DOTVSBML_DOT__peg_._181 or 47770__SBML_DOTVSBML_DOT__peg_._602 | -
a-galactosidase (stachyose) | H2O + Stachyose → Galactose + Melitose | cytosol | 3.2.1.22 | 47770__SBML_DOTVSBML_DOT__peg_._610 | -
melibiose galactohydrolase | H2O + Melibiose ⇌ D-Glucose + Galactose | cytosol | 3.2.1.22 | 47770__SBML_DOTVSBML_DOT__peg_._610 | -
ATP:D-galactose 1-phosphotransferase | ATP + Galactose ⇌ ADP + H+ + D-Galactose 1-phosphate | cytosol | 2.7.1.6 | 47770__SBML_DOTVSBML_DOT__peg_._601 | -
Raffinose galactohydrolase | H2O + Melitose → Sucrose + Galactose | cytosol | 3.2.1.22 | 47770__SBML_DOTVSBML_DOT__peg_._610 | -
sucrose glucohydrolase | H2O + Sucrose → D-Glucose + D-Fructose | cytosol | 3.2.1.10, 3.2.1.20, 3.2.1.48 | 47770__SBML_DOTVSBML_DOT__peg_._1716 | -
rxn03838 | H2O + Manninotriose → Galactose + Melibiose | cytosol | 3.2.1.22 | 47770__SBML_DOTVSBML_DOT__peg_._610 | -

Subsystem: Galactose metabolism